One subsystem of AGORA2 Escherichia coli 0 1304, a genome-scale metabolic model of Escherichia coli 0 1304, version 2.01: 3 reactions and 4 genes.

- p-Hydroxyphenylethanolamine <-> (4-hydroxyphenyl)acetaldehyde + Ammonium in the cytosol. Octopamine hydro-lyase (deaminating), encoded by WP_000174589.1 or BD88_RS10590.
- Flavin adenine dinucleotide oxidized + Water + trimethylamine -> Flavin adenine dinucleotide reduced + proton + Trimethylamine N-oxide in the cytosol. NADH:trimethylamine-N-oxide oxidoreductase, irreversible, encoded by BD88_RS13080 or BD88_RS19255.
- 2 proton + Nicotinamide adenine dinucleotide - reduced + Trimethylamine N-oxide -> Water + Nicotinamide adenine dinucleotide + trimethylamine in the cytosol. NADH:trimethylamine-N-oxide oxidorductase, irreversible, encoded by BD88_RS13080 or BD88_RS19255.

Subsystem: Primary amine metabolism